putrescine degradation IV in an organism or community that the file does not name
Subsystem of Faecimonas_intestinavium_corn_gapFilled_adapted (ParkinsonLab/Chicken_microbiome), a genome-scale metabolic model of an organism or community that the file does not name. It holds 3 reactions and 1 gene.

- 2 H+ + NADH + beta-Alanine <-> H2O + NAD + 3-Aminopropanal in the cytosol. 3-aminopropanal:NAD+ oxidoreductase (EC 1.2.1.5), encoded by k141_595_5777_7201.
- H2O + NAD + 4-Aminobutanal -> 2 H+ + NADH + GABA in the cytosol. 4-aminobutanal:NAD+ 1-oxidoreductase (EC 1.2.1.19, 1.5.1.35), encoded by k141_595_5777_7201.
- 2 H2O + NAD + 1-Pyrroline -> 2 H+ + NADH + GABA in the cytosol. 1-pyrroline dehydrogenase (EC 1.2.1.19, 1.5.1.35), encoded by k141_595_5777_7201.